One subsystem of 243273.25 (emmamglass/PATHGENN), a genome-scale metabolic model of Mycoplasmoides genitalium G37: 5 reactions and 3 genes.
The model file names no subsystems; reactions are grouped by the subsystem or pathway that their identifiers have in BiGG, VMH, KEGG or MetaCyc, so a group may be only a fragment of its pathway.
The model names genes by KEGG entries, such as mge:MG_460. These are probably homologs, not this organism's own genes.

reaction | equation | compartment | EC | gene rule | PMID
3-Mercaptolactate:NAD+ oxidoreductase | 3-Mercaptolactate + NAD ⇌ Mercaptopyruvate + NADH + H+ | cytosol | 1.1.1.27 | mge:MG_460 | -
2-keto-4-methylthiobutyrate transamination | 4-methylthio 2-oxobutyrate + L-Glutamate ⇌ 2-Oxoglutarate + L-Methionine | cytosol | 2.6.1.5, 2.6.1.57 | mdv:C5Q96_00430 | -
Methionine Adenosyltransferase | L-Methionine + H2O + ATP → S-Adenosyl-L-methionine + Phosphate + PPi + H+ | cytosol | 2.5.1.6 | mge:MG_047 | -
5-Methyltetrahydrofolate:L-homocysteine S-methyltransferase | 5-Methyltetrahydrofolate + Homocysteine ⇌ L-Methionine + Tetrahydrofolate | cytosol | 2.1.1.13 | - | -
Acetyl-Coa:L-Serine O-Acetyltransferase | Acetyl-CoA + L-Serine ⇌ O-Acetyl-L-serine + CoA | cytosol | 2.3.1.30 | - | -

Genes: mge:MG_047, mge:MG_460, mdv:C5Q96_00430

Subsystem: Cysteine and methionine metabolism